L_vaginalis (behzadk/ParaGEM): Methionine Metabolism
Organism: an organism or community that the file does not name
20 reactions and 11 genes.
The model file names no subsystems; reactions are grouped by the subsystem or pathway that their identifiers have in BiGG, VMH, KEGG or MetaCyc, so a group may be only a fragment of its pathway.

- Acetyl-CoA + L-Homoserine <-> CoA + O Acetyl L homoserine in the cytosol. Homoserine O trans acetylase (EC 2.3.1.31), encoded by EEJ40638_1 or EEJ40639_1.
- Hydrogen sulfide + O Acetyl L homoserine -> Acetate + H+ + L-Homocysteine in the cytosol. O acetylhomoserine  thiol  lyase (EC 2.5.1.49), encoded by EEJ40639_1 or EEJ40849_1.
- S-Adenosyl-L-homocysteine + H2O <-> Adenosine + L-Homocysteine in the cytosol. Adenosylhomocysteinase (EC 3.3.1.1), no gene assigned.
- 5-Methyltetrahydrofolate + L-Homocysteine -> H+ + L-Methionine + 5,6,7,8-Tetrahydrofolate in the cytosol. Methionine synthase (EC 2.1.1.13), encoded by EEJ40314_1 or EEJ40941_1.
- ATP + H2O + L-Methionine -> S-Adenosyl-L-methionine + Phosphate + Diphosphate in the cytosol. Methionine adenosyltransferase (EC 2.5.1.6), encoded by EEJ39949_1.
- S-Adenosyl-L-methionine + Cytosine <-> S-Adenosyl-L-homocysteine + H+ + 5-Methylcytosine in the cytosol. Cytosine 5 methyltransferase (EC 2.1.1.37), no gene assigned.
- S-Adenosyl-L-homocysteine + H2O -> Adenine + S-Ribosyl-L-homocysteine in the cytosol. S-adenosylhomocysteine nucleosidase (EC 3.2.2.9), encoded by EEJ41326_1.
- Hydrogen peroxide + L-Methionine -> H2O + L-Methionine Sulfoxide in the cytosol. Methionine oxidation (spontaneous), spontaneous (no gene).
- L-Methionine Sulfoxide + Reduced thioredoxin -> H2O + L-Methionine + Oxidized thioredoxin in the cytosol. L-methionine-S-oxide reductase (EC 1.8.4.14), encoded by EEJ41073_1.
- Hydrogen peroxide + L-Methionine -> H2O + L-methionine-R-sulfoxide in the cytosol. Methionine oxidation 2 (spontaneous), spontaneous (no gene).
- L-methionine-R-sulfoxide + Reduced thioredoxin -> H2O + L-Methionine + Oxidized thioredoxin in the cytosol. L-methionine-R-sulfoxide reductase (EC 1.8.4.14), encoded by EEJ41073_1.
- 5-Methyltetrahydrofolate + L-Homocysteine -> L-Methionine + 5,6,7,8-Tetrahydrofolate in the cytosol. METS (EC 2.1.1.13), encoded by EEJ40314_1 or EEJ40941_1.
- L-Cysteine + O Acetyl L homoserine -> Acetate + L-Cystathionine + H+ in the cytosol. Metb1 (EC 2.5.1.48), encoded by EEJ40849_1.
- L-Cystathionine + H2O -> 2-Oxobutanoate + L-Cysteine + Ammonium in the cytosol. Cystathionine g lyase (EC 4.4.1.1), encoded by EEJ40849_1.
- L-Cysteine + O-Succinyl-L-homoserine -> L-Cystathionine + H+ + Succinate in the cytosol. O-succinylhomoserine lyase (L-cysteine) (EC 2.5.1.48), encoded by EEJ40849_1.
- L-Cystathionine + H2O -> L-Homocysteine + Ammonium + Pyruvate in the cytosol. Cystathionine b-lyase (EC 4.4.1.8), encoded by EEJ40489_1 or EEJ41532_1.
- L-Homoserine + Succinyl-CoA -> CoA + O-Succinyl-L-homoserine in the cytosol. Homoserine O-succinyltransferase (EC 2.3.1.46), encoded by EEJ40638_1.
- Hydrogen sulfide + O-Succinyl-L-homoserine -> L-Homocysteine + Succinate in the cytosol. O succinylhomoserine lyase  H2S (EC 2.5.1.-, 2.5.1.48), encoded by EEJ41533_1.
- Hydrogen sulfide + O-Succinyl-L-homoserine -> H+ + L-Homocysteine + Succinate in the cytosol. O-succinylhomoserine lyase (H2S) (EC 2.5.1.48), encoded by EEJ40639_1 or EEJ40849_1.
- H2O + O-Succinyl-L-homoserine -> 2-Oxobutanoate + H+ + Ammonium + Succinate in the cytosol. O succinylhomoserine lyase  elimination   reversible (EC 4.2.99.9), encoded by EEJ40849_1 or EEJ41532_1 or EEJ41533_1.

Genes: EEJ41326_1, EEJ40639_1, EEJ40849_1, EEJ40489_1, EEJ41532_1, EEJ40638_1, EEJ39949_1, EEJ40314_1, EEJ40941_1, EEJ41073_1, EEJ41533_1